A KEGG organism pathway
Organism: Halomonas sp. KO116 (Prokaryotes > Bacteria > other Gammaproteobacteria > Halomonas)
Genes are placed on KEGG's reference pathway by orthology. The organism may not use every step.

Reaction sequence 1:
1) Benzoate => (1R,6S)-1,6-Dihydroxycyclohexa-2,4-diene-1-carboxylate. Benzoate + NADH + H+ + Oxygen <=> (1R,6S)-1,6-Dihydroxycyclohexa-2,4-diene-1-carboxylate + NAD+ (R05621, EC 1.14.12.10). Catalysed by benzoate/toluate 1,2-dioxygenase subunit alpha: KO116_00232, KO116_03899; benzoate/toluate 1,2-dioxygenase subunit beta: KO116_00233, KO116_00241, KO116_03898.
2) (1R,6S)-1,6-Dihydroxycyclohexa-2,4-diene-1-carboxylate => Catechol. (1R,6S)-1,6-Dihydroxycyclohexa-2,4-diene-1-carboxylate + NAD+ <=> Catechol + NADH + CO2 + H+ (R00813, EC 1.3.1.25). Catalysed by dihydroxycyclohexadiene carboxylate dehydrogenase: KO116_00235.
3) New starting compound: Toluate => cis-1,2-Dihydroxy-4-methylcyclohexa-3,5-diene-1-carboxylate. Toluate + Oxygen + NADH + H+ <=> cis-1,2-Dihydroxy-4-methylcyclohexa-3,5-diene-1-carboxylate + NAD+ (R05290, EC 1.14.12.-). Catalysed by benzoate/toluate 1,2-dioxygenase subunit alpha: KO116_00232, KO116_03899; benzoate/toluate 1,2-dioxygenase subunit beta: KO116_00233, KO116_00241, KO116_03898.
4) cis-1,2-Dihydroxy-4-methylcyclohexa-3,5-diene-1-carboxylate => 4-Methylcatechol. cis-1,2-Dihydroxy-4-methylcyclohexa-3,5-diene-1-carboxylate + NAD+ <=> 4-Methylcatechol + CO2 + NADH + H+ (R05292, EC 1.3.1.67). Catalysed by dihydroxycyclohexadiene carboxylate dehydrogenase: KO116_00235.
5) New starting compound: o-Toluate => 1,2-Dihydroxy-6-methylcyclohexa-3,5-dienecarboxylate. o-Toluate + Oxygen + NADH + H+ <=> 1,2-Dihydroxy-6-methylcyclohexa-3,5-dienecarboxylate + NAD+ (R05428, EC 1.14.12.-). Catalysed by benzoate/toluate 1,2-dioxygenase subunit alpha: KO116_00232, KO116_03899; benzoate/toluate 1,2-dioxygenase subunit beta: KO116_00233, KO116_00241, KO116_03898.
6) 1,2-Dihydroxy-6-methylcyclohexa-3,5-dienecarboxylate => 2,3-Dihydroxytoluene. 1,2-Dihydroxy-6-methylcyclohexa-3,5-dienecarboxylate + NAD+ <=> 2,3-Dihydroxytoluene + NADH + CO2 + H+ (R05314, EC 1.3.1.68). Catalysed by dihydroxycyclohexadiene carboxylate dehydrogenase: KO116_00235.
7) New starting compound: m-Methylbenzoate => 1,6-Dihydroxy-5-methylcyclohexa-2,4-dienecarboxylate. m-Methylbenzoate + NADH + Oxygen + H+ <=> 1,6-Dihydroxy-5-methylcyclohexa-2,4-dienecarboxylate + NAD+ (R05665, EC 1.14.12.-). Catalysed by benzoate/toluate 1,2-dioxygenase subunit alpha: KO116_00232, KO116_03899; benzoate/toluate 1,2-dioxygenase subunit beta: KO116_00233, KO116_00241, KO116_03898.
8) 1,6-Dihydroxy-5-methylcyclohexa-2,4-dienecarboxylate => 2,3-Dihydroxytoluene. 1,6-Dihydroxy-5-methylcyclohexa-2,4-dienecarboxylate + NAD+ <=> 2,3-Dihydroxytoluene + CO2 + NADH + H+ (R05309, EC 1.3.1.-). Catalysed by dihydroxycyclohexadiene carboxylate dehydrogenase: KO116_00235.

Reaction sequence 2:
1) Catechol => cis,cis-Muconate. Catechol + Oxygen <=> cis,cis-Muconate (R00817, EC 1.13.11.1). Catalysed by catechol 1,2-dioxygenase: KO116_00231, KO116_00237, KO116_00396, KO116_03900.
2) cis,cis-Muconate <=> (S)-5-Oxo-2,5-dihydrofuran-2-acetate (R06989, EC 5.5.1.1). Catalysed by muconate cycloisomerase: KO116_00229.
3) (S)-5-Oxo-2,5-dihydrofuran-2-acetate <=> 2-Oxo-2,3-dihydrofuran-5-acetate (R06990, EC 5.3.3.4). Catalysed by muconolactone D-isomerase: KO116_00148, KO116_00230.
4) 2-Oxo-2,3-dihydrofuran-5-acetate => 3-Oxoadipate. 2-Oxo-2,3-dihydrofuran-5-acetate + H2O <=> 3-Oxoadipate (R02991, EC 3.1.1.24). Catalysed by 3-oxoadipate enol-lactonase / 4-carboxymuconolactone decarboxylase: KO116_00164.

Reaction sequence 3 (genes listed for only part of it):
1) p-Xylene => 4-Methylbenzyl alcohol. Reaction R05288. No gene is listed for this step.
2) 4-Methylbenzyl alcohol => p-Tolualdehyde. 4-Methylbenzyl alcohol + NAD+ <=> p-Tolualdehyde + NADH + H+ (R05282, EC 1.1.1.90). Catalysed by aryl-alcohol dehydrogenase: KO116_00407.
3) p-Tolualdehyde => Toluate. p-Tolualdehyde + NADP+ + H2O <=> Toluate + NADPH + H+ (R05289, EC 1.2.1.28). Catalysed by benzaldehyde dehydrogenase (NAD): KO116_03910.
4) New starting compound: o-Xylene => 2-Methylbenzyl alcohol. Reaction R05442. No gene is listed for this step.
5) 2-Methylbenzyl alcohol => 2-Methylbenzaldehyde. 2-Methylbenzyl alcohol + NAD+ <=> 2-Methylbenzaldehyde + NADH + H+ (R05348, EC 1.1.1.90). Catalysed by aryl-alcohol dehydrogenase: KO116_00407.
6) 2-Methylbenzaldehyde => o-Toluate. 2-Methylbenzaldehyde + NADP+ + H2O <=> o-Toluate + NADPH + H+ (R05663, EC 1.2.1.28). Catalysed by benzaldehyde dehydrogenase (NAD): KO116_03910.
7) New starting compound: m-Xylene => 3-Methylbenzyl alcohol. Reaction R05443. No gene is listed for this step.
8) 3-Methylbenzyl alcohol => 3-Methylbenzaldehyde. 3-Methylbenzyl alcohol + NAD+ <=> 3-Methylbenzaldehyde + NADH + H+ (R05347, EC 1.1.1.90). Catalysed by aryl-alcohol dehydrogenase: KO116_00407.
9) 3-Methylbenzaldehyde => m-Methylbenzoate. 3-Methylbenzaldehyde + NADP+ + H2O <=> m-Methylbenzoate + NADPH + H+ (R05664, EC 1.2.1.28). Catalysed by benzaldehyde dehydrogenase (NAD): KO116_03910.

Reaction sequence 4 (genes listed for only part of it):
1) Toluene => Benzyl alcohol. Reaction R02550. No gene is listed for this step.
2) Benzyl alcohol => Benzaldehyde. Benzyl alcohol + NAD+ <=> Benzaldehyde + NADH + H+ (R01763, EC 1.1.1.90). Catalysed by aryl-alcohol dehydrogenase: KO116_00407.
3) Benzaldehyde => Benzoate. Benzaldehyde + NAD+ + H2O <=> Benzoate + NADH + H+ (R01419, EC 1.2.1.28). Catalysed by benzaldehyde dehydrogenase (NAD): KO116_03910.

Further reactions:
- 2-Hydroxymuconate <=> gamma-Oxalocrotonate (R03966, EC 5.3.2.6). Catalysed by 4-oxalocrotonate tautomerase: KO116_00210.
- 2-Hydroxy-5-methyl-cis,cis-muconate <=> 2-Oxo-5-methyl-cis-muconate (R05389, EC 5.3.2.6). Catalysed by 4-oxalocrotonate tautomerase: KO116_00210.
- trans-3-Hydroxycinnamate => trans-2,3-Dihydroxycinnamate. trans-3-Hydroxycinnamate + Oxygen + NADH + H+ <=> trans-2,3-Dihydroxycinnamate + H2O + NAD+ (R06787, EC 1.14.13.127). Catalysed by 3-(3-hydroxy-phenyl)propionate hydroxylase: KO116_03916.
- 4-Methylcatechol => 3-Methyl-cis,cis-hexadienedioate. 4-Methylcatechol + Oxygen <=> 3-Methyl-cis,cis-hexadienedioate (R05299, EC 1.13.11.1). Catalysed by catechol 1,2-dioxygenase: KO116_00231, KO116_00237, KO116_00396, KO116_03900.
- 3-Methyl-cis,cis-hexadienedioate <=> 3-Methylmuconolactone (R09229, EC 5.5.1.1). Catalysed by muconate cycloisomerase: KO116_00229.
- Toluate => cis-1,2-Dihydroxy-4-methylcyclohexa-3,5-diene-1-carboxylate. Toluate + Oxygen + NADPH + H+ <=> cis-1,2-Dihydroxy-4-methylcyclohexa-3,5-diene-1-carboxylate + NADP+ (R05291, EC 1.14.12.-). Catalysed by benzoate/toluate 1,2-dioxygenase subunit alpha: KO116_00232, KO116_03899; benzoate/toluate 1,2-dioxygenase subunit beta: KO116_00233, KO116_00241, KO116_03898.
- cis-1,2-Dihydroxy-4-methylcyclohexa-3,5-diene-1-carboxylate => 4-Methylcatechol. cis-1,2-Dihydroxy-4-methylcyclohexa-3,5-diene-1-carboxylate + NADP+ <=> 4-Methylcatechol + CO2 + NADPH + H+ (R05293, EC 1.3.1.67). Catalysed by dihydroxycyclohexadiene carboxylate dehydrogenase: KO116_00235.
- 3,4-Dihydroxybenzoate => 3-Carboxy-cis,cis-muconate. 3,4-Dihydroxybenzoate + Oxygen <=> 3-Carboxy-cis,cis-muconate (R01631, EC 1.13.11.3). Catalysed by protocatechuate 3,4-dioxygenase, alpha subunit: KO116_00167; protocatechuate 3,4-dioxygenase, beta subunit: KO116_00166.
- 3-Carboxy-cis,cis-muconate => 2-Carboxy-2,5-dihydro-5-oxofuran-2-acetate. 2-Carboxy-2,5-dihydro-5-oxofuran-2-acetate <=> 3-Carboxy-cis,cis-muconate (R03307, EC 5.5.1.2). Catalysed by 3-carboxy-cis,cis-muconate cycloisomerase: KO116_00160.
- 2-Carboxy-2,5-dihydro-5-oxofuran-2-acetate => 2-Oxo-2,3-dihydrofuran-5-acetate. 2-Carboxy-2,5-dihydro-5-oxofuran-2-acetate <=> 2-Oxo-2,3-dihydrofuran-5-acetate + CO2 (R03470, EC 4.1.1.44). Catalysed by 4-carboxymuconolactone decarboxylase: KO116_03536; 3-oxoadipate enol-lactonase / 4-carboxymuconolactone decarboxylase: KO116_00164.
- 4-Hydroxybenzoate => 3,4-Dihydroxybenzoate. 4-Hydroxybenzoate + Oxygen + NADPH + H+ <=> 3,4-Dihydroxybenzoate + NADP+ + H2O (R01298, EC 1.14.13.2). Catalysed by p-hydroxybenzoate 3-monooxygenase: KO116_00173, KO116_00196.
- Benzoate => (1R,6S)-1,6-Dihydroxycyclohexa-2,4-diene-1-carboxylate. Benzoate + NADPH + H+ + Oxygen <=> (1R,6S)-1,6-Dihydroxycyclohexa-2,4-diene-1-carboxylate + NADP+ (R05622, EC 1.14.12.10). Catalysed by benzoate/toluate 1,2-dioxygenase subunit alpha: KO116_00232, KO116_03899; benzoate/toluate 1,2-dioxygenase subunit beta: KO116_00233, KO116_00241, KO116_03898.
- 3-Hydroxybenzaldehyde => 3-Hydroxybenzoate. 3-Hydroxybenzaldehyde + NAD+ + H2O <=> 3-Hydroxybenzoate + NADH + H+ (R07667, EC 1.2.1.28). Catalysed by benzaldehyde dehydrogenase (NAD): KO116_03910.
- Salicylate => Catechol. Salicylate + Oxygen + NADH + H+ <=> Catechol + CO2 + NAD+ + H2O (R00818, EC 1.14.13.1). Catalysed by salicylate hydroxylase: KO116_00227.
- Phenol => 4-Hydroxybenzoate. 4-Hydroxybenzoate <=> Phenol + CO2 (R01238, EC 4.1.1.61). Catalysed by flavin prenyltransferase: KO116_01903.
- epsilon-Caprolactone => 6-Hydroxyhexanoic acid. epsilon-Caprolactone + H2O <=> 6-Hydroxyhexanoic acid (R03751, EC 3.1.1.17). Catalysed by gluconolactonase: KO116_00077, KO116_01615.
- 2-Chloromaleylacetate => 2-Maleylacetate. 2-Chloromaleylacetate + NADH <=> 2-Maleylacetate + NAD+ + Cl- (R05355, EC 1.3.1.32). Catalysed by maleylacetate reductase: KO116_00393, KO116_02898.
- 1-Hydroxy-2-naphthoate => Naphthalene-1,2-diol. 1-Hydroxy-2-naphthoate + NADH + H+ + Oxygen <=> Naphthalene-1,2-diol + CO2 + NAD+ + H2O (R05632, EC 1.14.13.1). Catalysed by salicylate hydroxylase: KO116_00227.
- 3-(3-Hydroxyphenyl)propanoic acid => 3-(2,3-Dihydroxyphenyl)propanoate. 3-(3-Hydroxyphenyl)propanoic acid + Oxygen + NADH + H+ <=> 3-(2,3-Dihydroxyphenyl)propanoate + H2O + NAD+ (R06786, EC 1.14.13.127). Catalysed by 3-(3-hydroxy-phenyl)propionate hydroxylase: KO116_03916.
- 3-Methylsalicylate => 2,3-Dihydroxytoluene. 3-Methylsalicylate + Oxygen + NADH + H+ <=> 2,3-Dihydroxytoluene + NAD+ + CO2 + H2O (R06915, EC 1.14.13.1). Catalysed by salicylate hydroxylase: KO116_00227.
- 1-Hydroxymethylnaphthalene => 1-Naphthaldehyde. 1-Hydroxymethylnaphthalene + NAD+ <=> 1-Naphthaldehyde + NADH + H+ (R06917, EC 1.1.1.1). Catalysed by S-(hydroxymethyl)glutathione dehydrogenase / alcohol dehydrogenase: KO116_01278; alcohol dehydrogenase, propanol-preferring: KO116_01174, KO116_02445.
- (2-Naphthyl)methanol => 2-Naphthaldehyde. (2-Naphthyl)methanol + NAD+ <=> 2-Naphthaldehyde + NADH + H+ (R06927, EC 1.1.1.1). Catalysed by S-(hydroxymethyl)glutathione dehydrogenase / alcohol dehydrogenase: KO116_01278; alcohol dehydrogenase, propanol-preferring: KO116_01174, KO116_02445.
- 2-Bromomaleylacetate => 2-Maleylacetate. 2-Bromomaleylacetate + NADH + H+ <=> 2-Maleylacetate + NAD+ + Bromide (R07781, EC 1.3.1.32). Catalysed by maleylacetate reductase: KO116_00393, KO116_02898.
- 2-Fluorobenzoate => 6-Fluorocyclohexadiene-cis,cis-1,2-diol-1-carboxylate. 2-Fluorobenzoate + NADH + H+ + Oxygen <=> 6-Fluorocyclohexadiene-cis,cis-1,2-diol-1-carboxylate + NAD+ (R08101, EC 1.14.12.10). Catalysed by benzoate/toluate 1,2-dioxygenase subunit alpha: KO116_00232, KO116_03899; benzoate/toluate 1,2-dioxygenase subunit beta: KO116_00233, KO116_00241, KO116_03898.
- 3-Fluorobenzoate => 5-Fluorocyclohexadiene-cis,cis-1,2-diol-1-carboxylate. 3-Fluorobenzoate + NADH + H+ + Oxygen <=> 5-Fluorocyclohexadiene-cis,cis-1,2-diol-1-carboxylate + NAD+ (R08109, EC 1.14.12.10). Catalysed by benzoate/toluate 1,2-dioxygenase subunit alpha: KO116_00232, KO116_03899; benzoate/toluate 1,2-dioxygenase subunit beta: KO116_00233, KO116_00241, KO116_03898.
- 5-Fluorocyclohexadiene-cis,cis-1,2-diol-1-carboxylate => 4-Fluorocatechol. 5-Fluorocyclohexadiene-cis,cis-1,2-diol-1-carboxylate + NAD+ <=> 4-Fluorocatechol + NADH + CO2 + H+ (R08112, EC 1.3.1.25). Catalysed by dihydroxycyclohexadiene carboxylate dehydrogenase: KO116_00235.
- 4-Fluorobenzoate => 4-Fluorocyclohexadiene-cis,cis-1,2-diol-1-carboxylate. 4-Fluorobenzoate + NADH + H+ + Oxygen <=> 4-Fluorocyclohexadiene-cis,cis-1,2-diol-1-carboxylate + NAD+ (R08110, EC 1.14.12.10). Catalysed by benzoate/toluate 1,2-dioxygenase subunit alpha: KO116_00232, KO116_03899; benzoate/toluate 1,2-dioxygenase subunit beta: KO116_00233, KO116_00241, KO116_03898.
- 4-Fluorocyclohexadiene-cis,cis-1,2-diol-1-carboxylate => 4-Fluorocatechol. 4-Fluorocyclohexadiene-cis,cis-1,2-diol-1-carboxylate + NAD+ <=> 4-Fluorocatechol + NADH + CO2 + H+ (R08113, EC 1.3.1.25). Catalysed by dihydroxycyclohexadiene carboxylate dehydrogenase: KO116_00235.

This pathway is Degradation of aromatic compounds - Halomonas sp. KO116.
KEGG pathway hak01220
Class: Pathway map

Microorganisms are known to be capable of degrading diverse chemical substances including man-made chemicals in the environment that are mostly aromatic compounds. This diagram illustrates combination patterns of reaction modules for biodegradation of aromatic compounds, consisting of three main types of ring dihydroxylation modules, followed by meta- or ortho-cleavage modules, together with an optional preprocessing module for converting methyl group to carboxyl group on the aromatic ring.

Modules complete in this genome:
- Benzoate degradation, benzoate => catechol / methylbenzoate => methylcatechol (M00551)
- Catechol ortho-cleavage, catechol => 3-oxoadipate (M00568)
